One subsystem of Escherichia coli str. K-12 substr. MG1655 merged with RP_model_1_1 (brsynth/rptools), a genome-scale metabolic model of Escherichia coli K-12: 8 reactions and 7 genes.
The model file names no subsystems; reactions are grouped by the subsystem or pathway that their identifiers have in BiGG, VMH, KEGG or MetaCyc, so a group may be only a fragment of its pathway.

1. R11895B3D, EC 2.4.2.17
   ATP + 5-phospho-alpha-D-ribose 1-diphosphate => diphosphate + 1-(5-phospho-beta-D-ribosyl)-ATP  (cytoplasm)
   Genes: HIS1_ECOLI

2. R555233E0, EC 3.6.1.31
   1-(5-phospho-beta-D-ribosyl)-ATP + H2O => H(+) + diphosphate + 1-(5-phospho-beta-D-ribosyl)-5'-AMP  (cytoplasm)
   Genes: HIS2_ECOLI

3. R2A242E9B, EC 3.5.4.19
   1-(5-phospho-beta-D-ribosyl)-5'-AMP + H2O => 1-(5-phospho-beta-D-ribosyl)-5-[(5-phospho-beta-D-ribosylamino)methylideneamino]imidazole-4-carboxamide  (cytoplasm)
   Genes: HIS2_ECOLI

4. R23B5E05B, EC 5.3.1.16
   1-(5-phospho-beta-D-ribosyl)-5-[(5-phospho-beta-D-ribosylamino)methylideneamino]imidazole-4-carboxamide <=> 5-[(5-phospho-1-deoxy-D-ribulos-1-ylimino)methylamino]-1-(5-phospho-beta-D-ribosyl)imidazole-4-carboxamide  (cytoplasm)
   Genes: HIS4_ECOLI

5. R5B92E7BD, EC 2.4.2.-, 4.1.3.-
   5-[(5-phospho-1-deoxy-D-ribulos-1-ylimino)methylamino]-1-(5-phospho-beta-D-ribosyl)imidazole-4-carboxamide + L-glutamine => H(+) + D-erythro-1-(imidazol-4-yl)glycerol 3-phosphate + 5-amino-1-(5-phospho-D-ribosyl)imidazole-4-carboxamide + L-glutamate  (cytoplasm)
   Genes: HIS5_ECOLI and HIS6_ECOLI

6. R95E42B97, EC 4.2.1.19
   D-erythro-1-(imidazol-4-yl)glycerol 3-phosphate => 3-(imidazol-4-yl)-2-oxopropyl phosphate + H2O  (cytoplasm)
   Genes: HIS7_ECOLI

7. RD462190A, EC 2.6.1.9
   3-(imidazol-4-yl)-2-oxopropyl phosphate + L-glutamate => L-histidinol phosphate + 2-oxoglutarate  (cytoplasm)
   Genes: HIS8_ECOLI

8. RF3AF94EC, EC 3.1.3.15
   L-histidinol phosphate + H2O => L-histidinol + phosphate  (cytoplasm)
   Genes: HIS7_ECOLI

Subsystem: metacyc:L-histidine biosynthesis